Phenylalanine metabolism in Enterococcus faecium UAA951
Subsystem of AGORA2 Enterococcus faecium UAA951, a genome-scale metabolic model of Enterococcus faecium UAA951, version 2.01. It holds 11 reactions and 14 genes.

1. 3-deoxy-D-arabino-heptulosonate 7-phosphate synthetase (DDPA), EC 4.1.2.15
   D-Erythrose 4-phosphate + H2O + Phosphoenolpyruvate -> 2-Dehydro-3-deoxy-D-arabino-heptonate 7-phosphate + phosphate  (cytosol)
   Genes: U9I_RS09020 and unknown genes

2. 3-dehydroquinate synthase (DHQS), EC 4.2.3.4
   2-Dehydro-3-deoxy-D-arabino-heptonate 7-phosphate -> 3-Dehydroquinate + phosphate  (cytosol)
   Genes: U9I_RS09015

3. 3-dehydroquinate dehydratase, irreversible (DHQTi), EC 4.2.1.10
   3-Dehydroquinate -> 3-Dehydroshikimate + H2O  (cytosol)
   Genes: U9I_RS09710

4. shikimate dehydrogenase (SHK3Dr), EC 1.1.1.25
   3-Dehydroshikimate + H+ + NADPH <-> NADP+ + Shikimate  (cytosol)
   Genes: U9I_RS07995

5. shikimate kinase (SHKK), EC 2.7.1.71
   ATP + Shikimate -> ADP + H+ + Shikimate 5-phosphate  (cytosol)
   Genes: 1158543.3.1551_1.peg

6. 3-phosphoshikimate 1-carboxyvinyltransferase (PSCVT), EC 2.5.1.19
   Phosphoenolpyruvate + Shikimate 5-phosphate <-> 5-O-(1-Carboxyvinyl)-3-phosphoshikimate + phosphate  (cytosol)
   Genes: 1158543.3.1552_6.peg

7. chorismate synthase (CHORS), EC 4.2.3.5
   5-O-(1-Carboxyvinyl)-3-phosphoshikimate -> chorismate + phosphate  (cytosol)
   Genes: 1158543.3.1554_9.peg

8. chorismate mutase (CHORM), EC 5.4.99.5
   chorismate -> Prephenate  (cytosol)
   Genes: 1158543.3.571_10.peg

9. L-arogenate:2-oxoglutarate aminotransferase (LARGNAT), EC 2.6.1.57
   L-Arogenate + Oxaloacetate <-> L-aspartate + Prephenate  (cytosol)
   Genes: 1158543.3.1837_21.peg or 1158543.3.1999_21.peg or 1158543.3.2630_21.peg or 1158543.3.2704_18.peg or 1158543.3.272_21.peg

10. prephenate dehydratase (PPNDH), EC 4.2.1.51
   H+ + Prephenate -> CO2 + H2O + keto-phenylpyruvate  (cytosol)
   Genes: 1158543.3.1550_13.peg

11. Phenylalanine Transaminase (PHETA1), EC 2.6.1.1, 2.6.1.42, 2.6.1.5, 2.6.1.57, 2.6.1.58, 2.6.1.9
   2-Oxoglutarate + L-phenylalanine <-> L-glutamate + keto-phenylpyruvate  (cytosol)
   Genes: 1158543.3.1837_21.peg or 1158543.3.1999_21.peg or 1158543.3.2630_21.peg or 1158543.3.2704_18.peg or 1158543.3.272_21.peg

Genes: 1158543.3.571_10.peg, 1158543.3.1554_9.peg, U9I_RS09020, U9I_RS09015, U9I_RS09710, 1158543.3.1837_21.peg, 1158543.3.1999_21.peg, 1158543.3.2630_21.peg, 1158543.3.2704_18.peg, 1158543.3.272_21.peg, 1158543.3.1550_13.peg, 1158543.3.1552_6.peg, U9I_RS07995, 1158543.3.1551_1.peg